Other glycan degradation - Erysipelothrix rhusiopathiae SY1027
KEGG pathway ers00511
Organism: Erysipelothrix rhusiopathiae SY1027 (Prokaryotes > Bacteria > other Bacillota > Erysipelothrix)
Projected from a reference pathway through KEGG orthologs, so not all of it need apply to this organism.
Only part of this genome's gene assignments is listed here.
Class: Metabolism > Glycan biosynthesis and metabolism

## Genes
K210_08390: alpha-mannosidase [K01191; EC 3.2.1.24]
